Glutathione metabolism in Lactobacillus lindneri TMW 1 2007
Subsystem of AGORA2 Lactobacillus lindneri TMW 1 2007, a genome-scale metabolic model of Lactobacillus lindneri TMW 1 2007, version 2.01. It holds 3 reactions and 2 genes.
Reactions are grouped by the subsystem they have in other AGORA2 strains.

1. Alanyl Aminopeptidase (Cys-Gly) (AMPTASECG), EC 3.4.11.1, 3.4.11.2, 3.4.11.23, 3.4.13.-, 3.4.13.18
   L-cysteinylglycine + H2O -> L-cysteine + Glycine  (cytoplasm)
   Genes: BGL34_RS03855
   Rhea 28786; KEGG R00899; MetaNetX MNXR95828

2. Gamma-Glutamylcysteine Synthetase (GLUCYS), EC 6.3.2.2
   ATP + L-cysteine + L-glutamate -> ADP + gamma-L-Glutamyl-L-cysteine + H+ + phosphate  (cytoplasm)
   Genes: BGL34_RS00955
   Rhea 13288; KEGG R00894; MetaNetX MNXR100074

3. Gamma-glutamyltransferase (GGTA), EC 2.3.2.2
   L-cysteinylglycine + L-glutamate -> Reduced glutathione + H2O  (cytoplasm)
   MetaNetX MNXR31648